A KEGG organism pathway
Organism: Streptomyces nojiriensis (Prokaryotes > Bacteria > Actinomycetota > Streptomyces)
Projected from a reference pathway through KEGG orthologs, so not all of it need apply to this organism.
Only part of this genome's gene assignments is listed here.

Reaction sequence 1
(1) Sulfate => Adenylyl sulfate. ATP + Sulfate <=> Diphosphate + Adenylyl sulfate (R00529, EC 2.7.7.4). Catalysed by sulfate adenylyltransferase subunit 1: cysNC (JYK04_06501); sulfate adenylyltransferase subunit 2: cysD (JYK04_06502).
(2) Adenylyl sulfate => 3'-Phosphoadenylyl sulfate. ATP + Adenylyl sulfate <=> ADP + 3'-Phosphoadenylyl sulfate (R00509, EC 2.7.1.25). Catalysed by adenylylsulfate kinase: cysC (JYK04_06503).
(3) 3'-Phosphoadenylyl sulfate => Sulfite. Thioredoxin + 3'-Phosphoadenylyl sulfate <=> Thioredoxin disulfide + Sulfite + Adenosine 3',5'-bisphosphate (R02021, EC 1.8.4.8). Catalysed by phosphoadenosine phosphosulfate reductase: cysH (JYK04_06504).
(4) Sulfite => Hydrogen sulfide. Hydrogen sulfide + 3 NADP+ + 3 H2O <=> Sulfite + 3 NADPH + 3 H+ (R00858, EC 1.8.1.2). Catalysed by sulfite reductase (NADPH) flavoprotein alpha-component: narB (JYK04_07592). Alternatively: Hydrogen sulfide + 6 Oxidized ferredoxin + 3 H2O <=> Sulfite + 6 Reduced ferredoxin + 6 H+ (R00859, EC 1.8.7.1). Catalysed by sulfite reductase (ferredoxin): sir (JYK04_06506).

Further reactions
* Hydrogen sulfide => L-Cysteine. O-Acetyl-L-serine + Hydrogen sulfide <=> L-Cysteine + Acetate (R00897, EC 2.5.1.47). Catalysed by cysteine synthase: sbnA (JYK04_01472).

This pathway is Sulfur cycle - Streptomyces nojiriensis.
KEGG pathway snf01320
Class: Pathway map

Modules complete in this genome
* Assimilatory sulfate reduction, sulfate => H2S (M00176)
